UMP biosynthesis II in Hyphomicrobium nitrativorans
Subsystem of Hyphomicrobium-nitrativorans (paromita98/RECONSTRUCTION-OF-GENOME-SCALE-METABOLIC-MODEL), a genome-scale metabolic model of Hyphomicrobium nitrativorans. It holds 8 reactions and 4 genes.

- H2O + 2 ATP + L-Glutamine + H2CO3 => 2 H+ + 2 ADP + Phosphate + L-Glutamate + Carbamoylphosphate in the cytosol. hydrogen-carbonate:L-glutamine amido-ligase (ADP-forming, carbamate-phosphorylating) (EC 6.3.5.5, 2.7.2.9), encoded by NC_022997_1_2199695_2200861 and NC_022997_1_2202576_2205911.
- Carbamoylphosphate + L-Aspartate <=> H+ + Phosphate + N-Carbamoyl-L-aspartate in the cytosol. Carbamoyl-phosphate:L-aspartate carbamoyltransferase (EC 2.1.3.2), no gene assigned.
- H2O + S-Dihydroorotate <=> H+ + N-Carbamoyl-L-aspartate in the cytosol. (S)-Dihydroorotate amidohydrolase (EC 3.5.2.3), no gene assigned.
- NH3 + 2 ATP + H2CO3 => 2 H+ + 2 ADP + Phosphate + Carbamoylphosphate in the cytosol. rxn07456 (EC 6.3.5.5, 2.7.2.9), encoded by NC_022997_1_2199695_2200861 and NC_022997_1_2202576_2205911.
- S-Dihydroorotate + Ubiquinone-8 => Orotate + Ubiquinol-8 in the cytosol. (S)-dihydroorotate:quinone oxidoreductase (EC 1.3.5.2), encoded by NC_022997_1_34999_33968.
- PRPP + Orotate => H+ + PPi + Orotidylic acid in the cytosol. Orotidine-5'-phosphate:diphosphate phospho-alpha-D-ribosyl-transferase (EC 2.4.2.10), no gene assigned.
- H+ + Orotidylic acid => CO2 + UMP in the cytosol. orotidine-5'-phosphate carboxy-lyase (UMP-forming) (EC 4.1.1.23), encoded by NC_022997_1_821387_822058.
- PRPP + 5-FU => PPi + 5-Fluorouridine monophosphate in the cytosol. 5-fluorouridine monophosphate:diphosphate phospho-alpha-D-ribosyl-transferase (EC 2.4.2.10), no gene assigned.

Genes: NC_022997_1_2199695_2200861, NC_022997_1_2202576_2205911, NC_022997_1_821387_822058, NC_022997_1_34999_33968